Tyrosine, Tryptophan, and Phenylalanine Metabolism in Streptococcus salivarius JIM8777
Subsystem of Streptococcus salivarius JIM8777 (Bhagyasri20/ScRNA_seq), a genome-scale metabolic model of Streptococcus salivarius JIM8777. It holds 19 reactions and 25 genes.
The model file names no subsystems; reactions are grouped by the subsystem or pathway that their identifiers have in BiGG, VMH, KEGG or MetaCyc, so a group may be only a fragment of its pathway.

1. 3-deoxy-D-arabino-heptulosonate 7-phosphate synthetase, EC 2.5.1.54
   D-Erythrose 4-phosphate + Water + Phosphoenolpyruvate => 2-Dehydro-3-deoxy-D-arabino-heptonate 7-phosphate + Hydrogenphosphate  (cytosol)
   Genes: (g.26457.CDS.1816 or g.26457.CDS.1593) and unknown genes

2. 3-dehydroquinate synthase, EC 4.2.3.4
   2-Dehydro-3-deoxy-D-arabino-heptonate 7-phosphate => 3-Dehydroquinate + Hydrogenphosphate  (cytosol)
   Genes: g.26457.CDS.804

3. 3-dehydroquinate dehydratase, irreversible, EC 4.2.1.10
   3-Dehydroquinate => 3-Dehydroshikimate + Water  (cytosol)
   Genes: g.26457.CDS.502

4. Shikimate dehydrogenase, EC 1.1.1.25, 1.1.1.282
   3-Dehydroshikimate + Proton + Nicotinamide adenine dinucleotide phosphate - reduced <=> Nicotinamide adenine dinucleotide phosphate + Shikimate  (cytosol)
   Genes: g.26457.CDS.939

5. Shikimate kinase, EC 2.7.1.71
   ATP-energy + Shikimate => ADP + Proton + Shikimate 5-phosphate  (cytosol)
   Genes: 347253.5.580_1.peg

6. 3-phosphoshikimate 1-carboxyvinyltransferase, EC 2.5.1.19
   Phosphoenolpyruvate + Shikimate 5-phosphate <=> 5-O-(1-Carboxyvinyl)-3-phosphoshikimate + Hydrogenphosphate  (cytosol)
   Genes: 347253.5.579.peg

7. Chorismate synthase, EC 4.2.3.5
   5-O-(1-Carboxyvinyl)-3-phosphoshikimate => Chorismate + Hydrogenphosphate  (cytosol)
   Genes: 347253.5.575_9.peg

8. Anthranilate synthase, EC 4.1.3.27
   Chorismate + L-glutamine => Anthranilate + L-glutamate + Proton + Pyruvate  (cytosol)
   Genes: 347253.5.1529_2.peg or 347253.5.1530_1.peg

9. Anthranilate phosphoribosyltransferase, EC 2.4.2.18
   Anthranilate + 5-Phospho-alpha-D-ribose 1-diphosphate => Diphosphate + N-(5-Phospho-D-ribosyl)anthranilate  (cytosol)
   Genes: 347253.5.1528_5.peg

10. Phenylalanine Transaminase, EC 2.6.1.1, 2.6.1.5, 2.6.1.57
   2-Oxoglutarate + L-phenylalanine <=> L-glutamate + Keto-phenylpyruvate  (cytosol)
   Genes: 347253.5.1117_21.peg or 347253.5.1431_21.peg or 347253.5.18_18.peg or 347253.5.751_20.peg

11. Tyrosine Transaminase, EC 2.6.1.1, 2.6.1.5, 2.6.1.57
   2-Oxoglutarate + L-tyrosine <=> 3-(4-hydroxyphenyl)pyruvate + L-glutamate  (cytosol)
   Genes: 347253.5.1117_21.peg or 347253.5.1431_21.peg or 347253.5.18_18.peg or 347253.5.751_20.peg

12. Chorismate mutase, EC 5.4.99.5
   Chorismate => Prephenate  (cytosol)
   Genes: 347253.5.1531_10.peg or 347253.5.813_10.peg

13. Prephenate dehydratase, EC 4.2.1.51, 4.2.1.91
   Proton + Prephenate => Carbon dioxide + Water + Keto-phenylpyruvate  (cytosol)
   Genes: 347253.5.581_13.peg

14. Prephenate dehydrogenase, EC 1.3.1.12
   Nicotinamide adenine dinucleotide + Prephenate => 3-(4-hydroxyphenyl)pyruvate + Carbon dioxide + Nicotinamide adenine dinucleotide - reduced  (cytosol)
   Genes: 347253.5.576_15.peg

15. PrephenateNADP+ oxidoreductase(decarboxylating), EC 1.3.1.13
   Nicotinamide adenine dinucleotide phosphate + Prephenate => 3-(4-hydroxyphenyl)pyruvate + Carbon dioxide + Nicotinamide adenine dinucleotide phosphate - reduced  (cytosol)
   Genes: g.26457.CDS.124

16. Indole-3-glycerol-phosphate synthase, EC 4.1.1.48
   1-(2-Carboxyphenylamino)-1-deoxy-D-ribulose 5-phosphate + Proton => C-(3-Indolyl)-glycerol 3-phosphate + Carbon dioxide + Water  (cytosol)
   Genes: 347253.5.1527_9.peg

17. Tryptophan synthase (indoleglycerol phosphate), EC 4.2.1.20
   C-(3-Indolyl)-glycerol 3-phosphate + L-serine => Glyceraldehyde 3-phosphate + Water + L-tryptophan  (cytosol)
   Genes: 347253.5.1524_10.peg or 347253.5.1525_11.peg

18. Tryptophan synthase (indoleglycerol phosphate), EC 4.1.2.8, 4.2.1.20
   C-(3-Indolyl)-glycerol 3-phosphate => Glyceraldehyde 3-phosphate + Indole  (cytosol)
   Genes: 347253.5.peg.1524 or 347253.5.peg.1525

19. Tryptophan synthase (indole), EC 4.2.1.122, 4.2.1.20
   Indole + L-serine => Water + L-tryptophan  (cytosol)
   Genes: 347253.5.peg.1524 or 347253.5.peg.1525